# Cardiolipin Biosynthesis CL(11:0/i-15:0/i-17:0/23:0) (SMP0188098)

Organism: Homo sapiens
Category: Metabolite Pathway / Metabolic

## Summary
Cardiolipin (CL) is an important component of the inner mitochondrial membrane where it constitutes about 20% of the total lipid composition. It is essential for the optimal function of numerous enzymes that are involved in mitochondrial energy metabolism (Wikipedia). Cardiolipin biosynthesis occurs mainly in the mitochondria, but there also exists an alternative synthesis route for CDP-diacylglycerol that takes place in the endoplasmic reticulum. This second route may supplement this pathway. All membrane-localized enzymes are coloured dark green in the image. First, dihydroxyacetone phosphate (or glycerone phosphate) from glycolysis is used by the cytosolic enzyme glycerol-3-phosphate dehydrogenase [NAD(+)] to synthesize sn-glycerol 3-phosphate. Second, the mitochondrial outer membrane enzyme glycerol-3-phosphate acyltransferase esterifies an acyl-group to the sn-1 position of sn-glycerol 3-phosphate to form 1-acyl-sn-glycerol 3-phosphate (lysophosphatidic acid or LPA). Third, the enzyme 1-acyl-sn-glycerol-3-phosphate acyltransferase converts LPA into phosphatidic acid (PA or 1,2-diacyl-sn-glycerol 3-phosphate) by esterifying an acyl-group to the sn-2 position of the glycerol backbone. PA is then transferred to the inner mitochondrial membrane to continue cardiolipin synthesis. Fourth, magnesium-dependent phosphatidate cytidylyltransferase catalyzes the conversion of PA into CDP-diacylglycerol. Fifth, CDP-diacylglycerol--glycerol-3-phosphate 3-phosphatidyltransferase synthesizes phosphatidylglycerophosphate (PGP). Sixth, phosphatidylglycerophosphatase and protein-tyrosine phosphatase dephosphorylates PGP to form phosphatidylglycerol (PG). Last, cardiolipin synthase catalyzes the synthesis of cardiolipin by transferring a phosphatidyl group from a second CDP-diacylglycerol to PG. It requires a divalent metal cation cofactor.

## References
PMID 16678169, PMID 21173190, PMID 22409430, PMID 18238778, PMID 16460752, PMID 24549054, PMID 7772607, PMID 14702039, PMID 17974005